chlorogenic acid biosynthesis II in Turicimonas muris
Subsystem of YL45 (AGStecher/OMM12-Resource), a genome-scale metabolic model of Turicimonas muris. It holds 6 reactions and 2 genes.

- ATP + CoA + 4-Coumarate → PPi + H+ + AMP + 4-Coumaroyl-CoA in the cytosol. 4-Coumarate:CoA ligase (AMP-forming) (EC 6.2.1.12), encoded by QQQ96776_1. KEGG R01616; MetaNetX MNXR94998.
- ATP + CoA + Caffeate → PPi + H+ + AMP + Caffeoyl-CoA in the cytosol. Caffeate:CoA ligase (AMP-forming) (EC 6.2.1.12), encoded by QQQ96776_1. KEGG R01943; MetaNetX MNXR96446.
- ATP + CoA + Ferulate → PPi + H+ + AMP + Feruloyl-CoA in the cytosol. Ferulate:CoA ligase (AMP-forming) (EC 6.2.1.12), encoded by QQQ95969_1 or QQQ96776_1. KEGG R02194; MetaNetX MNXR99582.
- ATP + CoA + Sinapate → PPi + H+ + AMP + Sinapoyl-CoA in the cytosol. Sinapate:CoA ligase (AMP-forming) (EC 6.2.1.12), encoded by QQQ96776_1. KEGG R02221; MetaNetX MNXR107386.
- ATP + CoA + (E)-Cinnamate → PPi + H+ + AMP + Cinnamoyl-CoA in the cytosol. trans-Cinnamate:CoA ligase (AMP-forming) (EC 6.2.1.12), encoded by QQQ96776_1. KEGG R02255; MetaNetX MNXR107411.
- ATP + CoA + 5-Hydroxyferulate → PPi + AMP + 5-Hydroxyferuloyl-CoA in the cytosol. 4-coumarate:CoA ligase (AMP-forming) (EC 6.2.1.12), encoded by QQQ96776_1. KEGG R06583; MetaNetX MNXR110369.

Genes: QQQ96776_1, QQQ95969_1